EMBL GEMs Clostridium polysaccharolyticum DSM 1801: Methionine Metabolism
Organism: Clostridium polysaccharolyticum DSM 1801
18 reactions and 13 genes.
The model file names no subsystems; reactions are grouped by the subsystem or pathway that their identifiers have in BiGG, VMH, KEGG or MetaCyc, so a group may be only a fragment of its pathway.

1. Homoserine O trans acetylase, EC 2.3.1.31
   Acetyl-CoA + L-Homoserine <=> Coenzyme A + O Acetyl L homoserine  (cytosol)
   Genes: WP_092476638.1 or WP_092478508.1

2. O acetylhomoserine  thiol  lyase, EC 2.5.1.49
   Hydrogen sulfide + O Acetyl L homoserine => Acetate + H+ + L-Homocysteine  (cytosol)
   Genes: WP_092476940.1 or WP_092477946.1 or WP_092478508.1

3. Cystathionine beta synthase, EC 4.2.1.22
   L-Homocysteine + L-Serine => L-Cystathionine + H2O  (cytosol)
   Genes: WP_092478881.1

4. Cystathionine g lyase, EC 4.4.1.1
   L-Cystathionine + H2O => 2-Oxobutanoate + L-Cysteine + Ammonium  (cytosol)
   Genes: WP_092476940.1

5. Metb1, EC 2.5.1.48
   L-Cysteine + O Acetyl L homoserine => Acetate + L-Cystathionine + H+  (cytosol)
   Genes: WP_092476940.1

6. Cystathionine b-lyase, EC 4.4.1.8
   L-Cystathionine + H2O => L-Homocysteine + Ammonium + Pyruvate  (cytosol)
   Genes: WP_092476940.1 or WP_092477147.1

7. Homocysteine S-methyltransferase, EC 2.1.1.10
   S-Adenosyl-L-methionine + L-Homocysteine => S-Adenosyl-L-homocysteine + H+ + L-Methionine  (cytosol)
   Genes: WP_092477958.1

8. S-adenosylhomocysteine nucleosidase, EC 3.2.2.9
   S-Adenosyl-L-homocysteine + H2O => Adenine + S-Ribosyl-L-homocysteine  (cytosol)
   Genes: WP_092478057.1

9. S-ribosylhomocysteine cleavage enzyme, EC 4.4.1.21
   S-Ribosyl-L-homocysteine => 4,5-dihydroxy-2,3-pentanedione + L-Homocysteine  (cytosol)
   Genes: WP_092478220.1

10. 4,5-dihydroxy-2,3-pentanedione cyclization (spontaneous)
   4,5-dihydroxy-2,3-pentanedione => H2O + 4-hydroxy-5-methyl-3(2H)-furanone  (cytosol)
   Genes: none (spontaneous)

11. Methionine synthase, EC 2.1.1.13
   5-Methyltetrahydrofolate + L-Homocysteine => H+ + L-Methionine + 5,6,7,8-Tetrahydrofolate  (cytosol)
   Genes: WP_092477957.1

12. Methionine adenosyltransferase, EC 2.5.1.6
   ATP + H2O + L-Methionine => S-Adenosyl-L-methionine + Phosphate + Diphosphate  (cytosol)
   Genes: WP_092476170.1 or WP_092477633.1 or WP_092478616.1

13. Cytosine 5 methyltransferase, EC 2.1.1.37
   S-Adenosyl-L-methionine + Cytosine <=> S-Adenosyl-L-homocysteine + H+ + 5-Methylcytosine  (cytosol)

14. O-succinylhomoserine lyase (L-cysteine), EC 2.5.1.48
   L-Cysteine + O-Succinyl-L-homoserine => L-Cystathionine + H+ + Succinate  (cytosol)
   Genes: WP_092476940.1

15. Homoserine O-succinyltransferase, EC 2.3.1.46
   L-Homoserine + Succinyl-CoA => Coenzyme A + O-Succinyl-L-homoserine  (cytosol)
   Genes: WP_092476638.1

16. O succinylhomoserine lyase  H2S, EC 2.5.1.-, 2.5.1.48
   Hydrogen sulfide + O-Succinyl-L-homoserine => L-Homocysteine + Succinate  (cytosol)
   Genes: WP_092476940.1

17. O-succinylhomoserine lyase (H2S), EC 2.5.1.48
   Hydrogen sulfide + O-Succinyl-L-homoserine => H+ + L-Homocysteine + Succinate  (cytosol)
   Genes: WP_092476940.1 or WP_092478508.1

18. O succinylhomoserine lyase  elimination   reversible, EC 4.2.99.9
   H2O + O-Succinyl-L-homoserine => 2-Oxobutanoate + H+ + Ammonium + Succinate  (cytosol)
   Genes: WP_092476940.1

Genes: WP_092478057.1, WP_092476940.1, WP_092477946.1, WP_092478508.1, WP_092477147.1, WP_092478881.1, WP_092477958.1, WP_092476638.1, WP_092476170.1, WP_092477633.1, WP_092478616.1, WP_092477957.1, WP_092478220.1